Path2Models BMID000000141142: N-Glycan biosynthesis
Organism: Corallococcus coralloides (strain ATCC 25202 / DSM 2259 / NBRC 100086 / M2)
1 reaction and 1 gene.
The model assigns no subsystems; reactions are grouped by the KEGG pathway of their KEGG reaction, so a group may be only a fragment of its pathway. Arrows are two-way because the pipeline did not curate directions.

- H(+) + GDP-alpha-D-mannose + Dolichyl phosphate <-> Dolichyl phosphate D-mannose + GDP(2-) in the intracellular. GDPmannose:dolichyl-phosphate O-beta-D-mannosyltransferase (EC 2.4.1.83), encoded by COCOR_02676. KEGG R01009.